Longevity regulating pathway - multiple species in an organism or community that the file does not name
Subsystem of workspaceFinalTests12thSep (franciscozorrilla/Chalmers-iGEM2018), a genome-scale metabolic model of an organism or community that the file does not name. It holds 4 reactions and 10 genes.

1. adenylate cyclase, EC 4.6.1.1
   ATP → 3',5'-cyclic AMP + diphosphate  (system)
   Genes: KQC42978.1
   Note: Reaction included by getModelFromHomology

2. catalase, EC 1.11.1.6
   2 hydrogen peroxide → 2 H2O + oxygen  (system)
   Genes: KQC43801.1 or KQC44730.1
   Note: Reaction included by getModelFromHomology

3. NAD nucleosidase nuclear, EC 3.5.1.-
   H2O + NAD → ADP-ribose + H+ + nicotinamide  (system)
   Genes: KQC40608.1 or KQC41114.1 or KQC41200.1 or KQC44786.1 or KQC44999.1 or KQC45821.1
   Note: Reaction included by getModelFromHomology

4. nicotinamidase, EC 3.5.1.19
   H2O + nicotinamide → ammonium + nicotinate  (system)
   Genes: KQC43913.1
   Note: Reaction included by getModelFromHomology